Folate metabolism in Escherichia coli O104 H4 str 11 4632 C1
Subsystem of AGORA2 Escherichia coli O104 H4 str 11 4632 C1, a genome-scale metabolic model of Escherichia coli O104 H4 str 11 4632 C1, version 2.01. It holds 29 reactions and 37 genes.

1. 4-amino-4-deoxychorismate synthase, EC 2.6.1.85
   chorismate + L-glutamine → 4-amino-4-deoxychorismate + L-glutamate  (cytosol)
   Genes: 1068617.3.3861_22.peg or 1068617.3.454_21.peg

2. 4-aminobenzoate synthase, EC 4.1.3.38
   4-amino-4-deoxychorismate → 4-Aminobenzoate + H+ + Pyruvate  (cytosol)
   Genes: 1068617.3.3024.peg

3. dihydropteroate synthase, EC 2.5.1.15
   2-Amino-4-hydroxy-6-hydroxymethyl-7,8-dihydropteridine + 4-Aminobenzoate → Dihydropteroate + H2O  (cytosol)
   Genes: (WP_000764731.1 or WP_000259029.1 or EUKG_RS23780) or WP_000445231.1

4. dihydrofolate synthase, EC 6.3.2.12
   ATP + Dihydropteroate + L-glutamate → ADP + 7,8-Dihydrofolate + H+ + phosphate  (cytosol)
   Genes: 1068617.3.4458_11_19.peg

5. dihydrofolate reductase, EC 1.5.1.3
   7,8-Dihydrofolate + NADP+ ⇌ Folate + NADPH  (cytosol)
   Genes: EUKG_RS08210 or (EUKG_RS21280 or EUKG_RS16955 or WP_000624375.1)

6. Dihydrofolate Reductase, EC 1.5.1.3
   7,8-Dihydrofolate + H+ + NADPH ⇌ NADP+ + 5,6,7,8-Tetrahydrofolate  (cytosol)
   Genes: 1068617.3.1732_12.peg or 1068617.3.815_12.peg

7. 5-Formyltetrahydrofolate:L-glutamate N-formiminotransferase
   5-formyltetrahydrofolate(2-) + L-glutamate ⇌ H+ + N-Formyl-L-glutamate + 5,6,7,8-Tetrahydrofolate  (cytosol)
   Genes: EUKG_RS23270 or WP_000004454.1

8. TetrahydrofolateL-glutamate gamma-ligase (ADP-forming), EC 6.3.2.17
   ATP + L-glutamate + 5,6,7,8-Tetrahydrofolate → ADP + H+ + phosphate + Tetrahydrofolyl-[Glu](2)  (cytosol)
   Genes: 1068617.3.4458_11_19.peg

9. Glutamate formiminotransferase (EC 2.1.2.5) @ Glutamate formyltransferase
   5-Formiminotetrahydrofolate + L-glutamate ⇌ N-Formimidoyl-L-glutamate + H+ + 5,6,7,8-Tetrahydrofolate  (cytosol)
   Genes: WP_000004454.1 or EUKG_RS23270

10. Glycine Cleavage System, EC 2.1.2.10
   Glycine + NAD+ + 5,6,7,8-Tetrahydrofolate → CO2 + 5,10-Methylenetetrahydrofolate + NADH + Ammonium  (cytosol)
   Genes: EUKG_RS03085 or WP_001028614.1 or WP_000173474.1

11. methylenetetrahydrofolate reductase NADPH2, EC 1.5.1.20
   5-Methyltetrahydrofolate + NADP+ ⇌ 2 H+ + 5,10-Methylenetetrahydrofolate + NADPH  (cytosol)
   Genes: EUKG_RS19610 or WP_000007520.1

12. Methylenetetrahydrofolate Dehydrogenase (NADP), EC 1.5.1.5
   5,10-Methylenetetrahydrofolate + NADP+ ⇌ 5,10-Methenyltetrahydrofolate + NADPH  (cytosol)
   Genes: EUKG_RS14560 and EUKG_RS14560

13. aminomethyltransferase
   5-formyltetrahydrofolate(2-) + H+ ⇌ H2O + 5,10-Methenyltetrahydrofolate  (cytosol)
   Genes: EUKG_RS03085 or WP_001028614.1 or WP_000173474.1

14. Methenyltetrahydrofolate Cyclohydrolase, EC 3.5.4.9
   H2O + 5,10-Methenyltetrahydrofolate ⇌ 10-Formyltetrahydrofolate + H+  (cytosol)
   Genes: EUKG_RS14560 and EUKG_RS14560

15. Folylpolyglutamate Synthetase (10Fthf), EC 6.3.2.17
   10-Formyltetrahydrofolate + ATP + 4 L-glutamate → 10-formyltetrahydrofolate-[Glu](5) + ADP + 3 H2O + H+ + phosphate  (cytosol)
   Genes: EUKG_RS04085 and EUKG_RS04085

16. formyltetrahydrofolate deformylase, EC 3.5.1.10
   10-Formyltetrahydrofolate + H2O → Formate + H+ + 5,6,7,8-Tetrahydrofolate  (cytosol)
   Genes: EUKG_RS10355 or WP_000555849.1

17. rxn03005
   N2-Formyl-N1-(5-phospho-D-ribosyl)glycinamide + 2 H+ + 5,6,7,8-Tetrahydrofolate ⇌ N1-(5-Phospho-D-ribosyl)glycinamide + H2O + 5,10-Methenyltetrahydrofolate  (cytosol)
   Genes: WP_001028614.1 or WP_000173474.1 or EUKG_RS03085

18. dihydropteroate synthase, EC 2.5.1.15
   2-Amino-4-hydroxy-6-hydroxymethyl-7,8-dihydropteridine diphosphate + 4-Aminobenzoate → Dihydropteroate + Diphosphate  (cytosol)
   Genes: 1068617.3.294.peg or 1068617.3.816.peg

19. alkaline phosphatase (Dihydroneopterin), EC 3.1.3.1
   7,8-dihydroneopterin 3-triphosphate(4-) + 3 H2O → Dihydroneopterin + 2 H+ + 3 phosphate  (cytosol)
   Genes: WP_001351506.1 or EUKG_RS15280

20. dihydroneopterin aldolase, EC 4.1.2.25
   Dihydroneopterin → 2-Amino-4-hydroxy-6-hydroxymethyl-7,8-dihydropteridine + glycolaldehyde  (cytosol)
   Genes: 1068617.3.172_7.peg

21. 2-amino-4-hydroxy-6-hydroxymethyldihydropteridine diphosphokinase, EC 2.7.6.3
   2-Amino-4-hydroxy-6-hydroxymethyl-7,8-dihydropteridine + ATP → 2-Amino-4-hydroxy-6-hydroxymethyl-7,8-dihydropteridine diphosphate + AMP + H+  (cytosol)
   Genes: 1068617.3.1830.peg

22. Meso-diaminopimelate D-dehydrogenase, EC 1.4.1.16
   meso-2,6-Diaminoheptanedioate + H2O + NADP+ ⇌ H+ + L-2-Amino-6-oxopimelate + NADPH + Ammonium  (cytosol)
   Genes: 1068617.3.4997.peg

23. Dihydroneopterin triphosphate pyrophosphatase, EC 3.6.1.-
   7,8-dihydroneopterin 3-triphosphate(4-) + H2O → Dihydroneopterin monophosphate + H+ + Diphosphate  (cytosol)

24. Dihydroneopterin monophosphate dephosphorylase, EC 3.6.1.-
   Dihydroneopterin monophosphate + H2O → Dihydroneopterin + phosphate  (cytosol)

25. 5-Formethyltetrahydrofolate Cyclo-Ligase, EC 6.3.3.2
   5-formyltetrahydrofolate(2-) + ATP → ADP + 5,10-Methenyltetrahydrofolate + phosphate  (cytosol)
   Genes: WP_000192748.1 or EUKG_RS01120

26. GTP 7, 8-8, 9-Dihydrolase, EC 3.5.4.16
   GTP + H2O → Formamidopyrimidine nucleoside triphosphate  (cytosol)
   Genes: EUKG_RS04825 or (WP_001065695.1 or EUKG_RS21000)

27. Formamidopyrimidine Nucleoside Triphosphate 7, 8-8, 9-Dihydrolase, EC 3.5.4.16
   Formamidopyrimidine nucleoside triphosphate + H2O → 2,5-Diaminopyrimidine nucleoside triphosphate + Formate + H+  (cytosol)
   Genes: EUKG_RS04825 or (EUKG_RS21000 or WP_001065695.1)

28. GTP 7, 8-8, 9-Dihydrolase, EC 3.5.4.16
   2,5-Diaminopyrimidine nucleoside triphosphate → 2,5-Diamino-6-(5-triphosphoryl-3,4-trihydroxy-2-oxopentyl)- amino-4-oxopyrimidine  (cytosol)
   Genes: EUKG_RS04825 or (EUKG_RS21000 or WP_001065695.1)

29. 2-Amino-4-Hydroxy-6- (Erythro-1, 2, 3-Trihydroxypropyl) Dihydropteridine Triphosphate 7, 8-8, 9-Dihydrolase, EC 3.5.4.16
   7,8-dihydroneopterin 3-triphosphate(4-) + H2O → 2,5-Diamino-6-(5-triphosphoryl-3,4-trihydroxy-2-oxopentyl)- amino-4-oxopyrimidine  (cytosol)
   Genes: EUKG_RS04825 or (EUKG_RS21000 or WP_001065695.1)